One subsystem of GCA_036503815.1 (dienerlab/2026_strain_course), a genome-scale metabolic model of an organism or community that the file does not name: 6 reactions and 1 gene.

1. cis-1,2-dihydrobenzene-1,2-diol:NAD+ oxidoreductase, EC 1.3.1.19
   NAD + cis-Benzeneglycol <=> H+ + NADH + Catechol  (cytosol)
   Genes: AP027764_1_1269
   KEGG R00812; MetaNetX MNXR106701

2. Toluene-cis-1,2-dihydrodiol:NAD+ oxidoreductase, EC 1.3.1.19
   NAD + Toluene-cis-dihydrodiol <=> H+ + NADH + 3-Methylcatechol  (cytosol)
   Genes: AP027764_1_1269
   KEGG R04088; MetaNetX MNXR108647

3. rxn03655, EC 1.3.1.19
   NAD + Styrene cis-glycol <=> H+ + NADH + 3-Vinylcatechol  (cytosol)
   Genes: AP027764_1_1269
   KEGG R05354; MetaNetX MNXR109505

4. cis-1,2-dihydrobenzene-1,2-diol:NAD+ oxidoreductase, EC 1.3.1.19
   NAD + 3,4,6-Trichloro-cis-1,2-dihydroxycyclohexa-3,5-diene => H+ + NADH + 3,4,6-Trichlorocatechol  (cytosol)
   Genes: AP027764_1_1269
   KEGG R06832; MetaNetX MNXR110577

5. cis-1,2-dihydrobenzene-1,2-diol:NAD+ oxidoreductase, EC 1.3.1.19
   NAD + 3-Chloro-cis-1,2-dihydroxycyclohexa-3,5-diene <=> H+ + NADH + 3-Chlorocatechol  (cytosol)
   Genes: AP027764_1_1269
   KEGG R06857; MetaNetX MNXR110596

6. 1,2-dihydrophthalic acid:NAD+ oxidoreductase, EC 1.3.1.19
   NAD + 1,2-Dihydrophthalic acid => H+ + NADH + Phthalate  (cytosol)
   Genes: AP027764_1_1269
   KEGG R07703; MetaNetX MNXR111296

Subsystem: toluene degradation to 2-hydroxypentadienoate (via toluene-cis-diol)